GCA_003269275.1 (dienerlab/2026_strain_course): reductive TCA cycle II
Organism: an organism or community that the file does not name
4 reactions and 7 genes.

reaction | equation | compartment | EC | gene rule | PMID
(3S)-citryl-CoA oxaloacetate-lyase (acetyl-CoA-forming) | (3S)-Citryl-CoA <-> H+ + Oxaloacetate + Acetyl-CoA | cytosol | 4.1.3.34 | QLTS01000015_1_14 and QLTS01000015_1_15 | -
pyruvate ferredoxin oxidoreductase | H+ + CO2 + Acetyl-CoA + 2 Reducedferredoxin <-> Pyruvate + CoA + 2 Oxidizedferredoxin | cytosol | 1.2.7.1 | - | -
2-oxoglutarate synthase | H+ + CO2 + Succinyl-CoA + 2 Reducedferredoxin <-> 2-Oxoglutarate + CoA + 2 Oxidizedferredoxin | cytosol | 1.2.7.3 | (QLTS01000002_1_89 or QLTS01000019_1_2) and (QLTS01000002_1_90 or QLTS01000019_1_3) | -
rxn11735 | ATP + 2-Oxoglutarate + H2CO3 -> Phosphate + H+ + ADP + Oxalosuccinate | cytosol | 6.4.1.7 | QLTS01000008_1_95 | -